One subsystem of AGORA2 Acinetobacter baumannii AB TG2023, a genome-scale metabolic model of Acinetobacter baumannii AB TG2023, version 2.01: 7 reactions and 9 genes.

1. N-acetylglutamate synthase, EC 2.3.1.1
   Acetyl-CoA + L-glutamate -> N-acetyl-L-glutamate(2-) + CoA + H+  (cytosol)
   Genes: 1221276.3.130_19_1.peg or 1221276.3.130_19_1.peg or 1221276.3.1378_1.peg or 1221276.3.3505_1.peg

2. Acetylornithine deacetylase, reversible, EC 3.5.1.14, 3.5.1.16
   N(2)-acetyl-L-ornithine + H2O <-> Acetate + Ornithine  (cytosol)
   Genes: 1221276.3.2425_8.peg or 1221276.3.3405_10.peg or 1221276.3.504_10.peg or 1221276.3.780_14.peg

3. ornithine carbamoyltransferase, EC 2.1.3.3
   Carbamoyl phosphate + Ornithine <-> L-citrulline + H+ + phosphate  (cytosol)
   Genes: 1221276.3.1781_21.peg

4. Ornithine Decarboxylase, EC 4.1.1.17
   H+ + Ornithine -> CO2 + Putrescine  (cytosol)

5. Spermidine Synthase, EC 2.5.1.16
   S-Adenosylmethioninamine + Putrescine -> 5-Methylthioadenosine + H+ + Spermidine  (cytosol)

6. N-acetyl-g-glutamyl-phosphate reductase, EC 1.2.1.38
   2-acetamido-5-oxopentanoate + NADP+ + phosphate <-> N-acetyl-L-gamma-glutamyl phosphate(3-) + H+ + NADPH  (cytosol)
   Genes: 1221276.3.2971.peg

7. L-Glutamate 5-Semialdehyde Dehydratase (Spontaneous)
   L-Glutamate 5-semialdehyde -> 1-Pyrroline-5-carboxylate + H2O + H+  (cytosol)

Subsystem: Urea cycle